# Folate biosynthesis - Burkholderia sp. MS389
KEGG pathway burm00790
Organism: Burkholderia sp. MS389 (Prokaryotes > Bacteria > Betaproteobacteria > Burkholderia)
Derived from the reference map by orthology, which does not show that the pathway is active here.
Only part of this genome's gene assignments is listed here.
Class: Metabolism > Metabolism of cofactors and vitamins

[Tetrahydrofolate biosynthesis, GTP => THF (module M00126, complete in this genome)]
(1) GTP => Formamidopyrimidine nucleoside triphosphate. GTP + H2O <=> Formamidopyrimidine nucleoside triphosphate (R00428, EC 3.5.4.16). Catalysed by GTP cyclohydrolase IA: folE (GJG85_25745); GTP cyclohydrolase IB: GJG85_28805.
(2) Formamidopyrimidine nucleoside triphosphate => 2,5-Diaminopyrimidine nucleoside triphosphate. Formamidopyrimidine nucleoside triphosphate + H2O <=> 2,5-Diaminopyrimidine nucleoside triphosphate + Formate (R05046, EC 3.5.4.16). Catalysed by GTP cyclohydrolase IA: folE; GTP cyclohydrolase IB: GJG85_28805.
(3) 2,5-Diaminopyrimidine nucleoside triphosphate <=> 2,5-Diamino-6-(5'-triphosphoryl-3',4'-trihydroxy-2'-oxopentyl)-amino-4-oxopyrimidine (R05048, EC 3.5.4.16). Catalysed by GTP cyclohydrolase IA: folE; GTP cyclohydrolase IB: GJG85_28805.
(4) 2,5-Diamino-6-(5'-triphosphoryl-3',4'-trihydroxy-2'-oxopentyl)-amino-4-oxopyrimidine => 7,8-Dihydroneopterin 3'-triphosphate. 7,8-Dihydroneopterin 3'-triphosphate + H2O <=> 2,5-Diamino-6-(5'-triphosphoryl-3',4'-trihydroxy-2'-oxopentyl)-amino-4-oxopyrimidine (R04639, EC 3.5.4.16). Catalysed by GTP cyclohydrolase IA: folE; GTP cyclohydrolase IB: GJG85_28805.
(5) 7,8-Dihydroneopterin 3'-triphosphate => Dihydroneopterin phosphate. 7,8-Dihydroneopterin 3'-triphosphate + H2O <=> Dihydroneopterin phosphate + Diphosphate (R04638, EC 3.6.1.67). Catalysed by dihydroneopterin triphosphate diphosphatase: nudB (GJG85_14445).
(6) Dihydroneopterin phosphate => 7,8-Dihydroneopterin. Reaction R04621.
(7) 7,8-Dihydroneopterin => 6-(Hydroxymethyl)-7,8-dihydropterin. 7,8-Dihydroneopterin <=> Glycolaldehyde + 6-(Hydroxymethyl)-7,8-dihydropterin (R03504, EC 4.1.2.25). Catalysed by 7,8-dihydroneopterin aldolase/epimerase/oxygenase: GJG85_15785, GJG85_23030.
(8) 6-(Hydroxymethyl)-7,8-dihydropterin => 6-Hydroxymethyl-7,8-dihydropterin diphosphate. ATP + 6-(Hydroxymethyl)-7,8-dihydropterin <=> AMP + 6-Hydroxymethyl-7,8-dihydropterin diphosphate (R03503, EC 2.7.6.3). Catalysed by 2-amino-4-hydroxy-6-hydroxymethyldihydropteridine diphosphokinase: folK (GJG85_03835).
(9) From the product of step 7: 6-(Hydroxymethyl)-7,8-dihydropterin => Dihydropteroate. 6-(Hydroxymethyl)-7,8-dihydropterin + 4-Aminobenzoate <=> Dihydropteroate + H2O (R03066, EC 2.5.1.15). Catalysed by dihydropteroate synthase: folP (GJG85_06435).
(10) From the product of step 8: 6-Hydroxymethyl-7,8-dihydropterin diphosphate => Dihydropteroate. 6-Hydroxymethyl-7,8-dihydropterin diphosphate + 4-Aminobenzoate <=> Diphosphate + Dihydropteroate (R03067, EC 2.5.1.15). Catalysed by dihydropteroate synthase: folP.
(11) Dihydropteroate => Dihydrofolate. ATP + Dihydropteroate + L-Glutamate <=> ADP + Orthophosphate + Dihydrofolate (R02237, EC 6.3.2.12, 6.3.2.17). Catalysed by dihydrofolate synthase / folylpolyglutamate synthase: folC (GJG85_29225).
(12) Dihydrofolate <=> Tetrahydrofolate. Tetrahydrofolate + NAD+ <=> Dihydrofolate + NADH + H+ (R00936, EC 1.5.1.3). Catalysed by dihydrofolate reductase: GJG85_05370. Alternatively: Tetrahydrofolate + NADP+ <=> Dihydrofolate + NADPH + H+ (R00939, EC 1.5.1.3). Catalysed by dihydrofolate reductase: GJG85_05370.

[PreQ1 biosynthesis, GTP => 7-Aminomethyl-7-deazaguanine (module M00988, complete in this genome)]
(1) GTP => Formamidopyrimidine nucleoside triphosphate. Reaction R00428 (folE, GJG85_28805), as in step 1 of module M00126.
(2) Formamidopyrimidine nucleoside triphosphate => 2,5-Diaminopyrimidine nucleoside triphosphate. Reaction R05046 (folE, GJG85_28805), as in step 2 of module M00126.
(3) 2,5-Diaminopyrimidine nucleoside triphosphate => 2,5-Diamino-6-(5'-triphosphoryl-3',4'-trihydroxy-2'-oxopentyl)-amino-4-oxopyrimidine. Reaction R05048 (folE, GJG85_28805), as in step 3 of module M00126.
(4) 2,5-Diamino-6-(5'-triphosphoryl-3',4'-trihydroxy-2'-oxopentyl)-amino-4-oxopyrimidine => 7,8-Dihydroneopterin 3'-triphosphate. Reaction R04639 (folE, GJG85_28805), as in step 4 of module M00126.
(5) 7,8-Dihydroneopterin 3'-triphosphate => 6-Carboxy-5,6,7,8-tetrahydropterin. 7,8-Dihydroneopterin 3'-triphosphate + H2O <=> 6-Carboxy-5,6,7,8-tetrahydropterin + Acetaldehyde + Triphosphate (R09959, EC 4.1.2.50). Catalysed by 6-pyruvoyltetrahydropterin/6-carboxytetrahydropterin synthase: queD (GJG85_16540).
(6) 6-Carboxy-5,6,7,8-tetrahydropterin => 7-Carboxy-7-carbaguanine. 6-Carboxy-5,6,7,8-tetrahydropterin <=> 7-Carboxy-7-carbaguanine + Ammonia (R10002, EC 4.3.99.3). Catalysed by 7-carboxy-7-deazaguanine synthase: queE (GJG85_16545).
(7) 7-Carboxy-7-carbaguanine => 7-Cyano-7-carbaguanine. 2 ATP + Ammonia + 7-Carboxy-7-carbaguanine <=> 2 AMP + 2 Diphosphate + 7-Cyano-7-carbaguanine (R09978, EC 6.3.4.20). Catalysed by 7-cyano-7-deazaguanine synthase: queC (GJG85_16550).
(8) 7-Cyano-7-carbaguanine => 7-Aminomethyl-7-carbaguanine. 7-Aminomethyl-7-carbaguanine + 2 NADP+ <=> 7-Cyano-7-carbaguanine + 2 NADPH + 2 H+ (R07605, EC 1.7.1.13). Catalysed by 7-cyano-7-deazaguanine reductase: queF (GJG85_14515).

[Molybdenum cofactor biosynthesis, GTP => molybdenum cofactor (module M00880, complete in this genome)]
(1) GTP => (8S)-3',8-Cyclo-7,8-dihydroguanosine 5'-triphosphate. GTP + S-Adenosyl-L-methionine + Reduced acceptor <=> (8S)-3',8-Cyclo-7,8-dihydroguanosine 5'-triphosphate + 5'-Deoxyadenosine + L-Methionine + Acceptor (R09394, EC 4.1.99.22). Catalysed by GTP 3',8-cyclase: moaA (GJG85_05510), moaA (GJG85_34055).
(2) (8S)-3',8-Cyclo-7,8-dihydroguanosine 5'-triphosphate => Precursor Z. (8S)-3',8-Cyclo-7,8-dihydroguanosine 5'-triphosphate + H2O <=> Precursor Z + Diphosphate (R11372, EC 4.6.1.17). Catalysed by cyclic pyranopterin monophosphate synthase: moaC (GJG85_14025).
(3) Precursor Z => Molybdopterin. Precursor Z + 2 Thiocarboxy-[sulfur-carrier protein] <=> Molybdopterin + 2 Sulfur-carrier protein (R09395, EC 2.8.1.12). Catalysed by molybdopterin synthase catalytic subunit: GJG85_09535, GJG85_34060.
(4) Molybdopterin => Adenylated molybdopterin. ATP + Molybdopterin <=> Diphosphate + Adenylated molybdopterin (R09726, EC 2.7.7.75). Catalysed by molybdopterin adenylyltransferase: GJG85_05355.
(5) Adenylated molybdopterin => Molybdoenzyme molybdenum cofactor. Adenylated molybdopterin + Molybdate <=> Molybdoenzyme molybdenum cofactor + AMP + H2O (R09735, EC 2.10.1.1). Catalysed by molybdopterin molybdotransferase: GJG85_05500, GJG85_09545, GJG85_34050.

[Further reactions]
- GTP => 2,5-Diamino-6-(5-phospho-D-ribosylamino)pyrimidin-4(3H)-one. GTP + 4 H2O <=> Formate + 2,5-Diamino-6-(5-phospho-D-ribosylamino)pyrimidin-4(3H)-one + 2 Orthophosphate (R00425, EC 3.5.4.25). Catalysed by GTP cyclohydrolase II: ribA (GJG85_20605), ribA (GJG85_21805); 3,4-dihydroxy 2-butanone 4-phosphate synthase / GTP cyclohydrolase II: GJG85_04700.
- 7,8-Dihydroneopterin 3'-triphosphate => 6-Pyruvoyltetrahydropterin. 7,8-Dihydroneopterin 3'-triphosphate <=> 6-Pyruvoyltetrahydropterin + Triphosphate (R04286, EC 4.2.3.12). Catalysed by 6-pyruvoyltetrahydropterin/6-carboxytetrahydropterin synthase: queD.
- 7,8-Dihydroneopterin => 7,8-Dihydroxanthopterin. 7,8-Dihydroneopterin + Oxygen <=> 7,8-Dihydroxanthopterin + Formate + Glycolaldehyde (R11037, EC 1.13.11.81). Catalysed by 7,8-dihydroneopterin aldolase/epimerase/oxygenase: GJG85_15785, GJG85_23030.
- 7,8-Dihydroneopterin <=> 7,8-Dihydromonapterin (R11073, EC 5.1.99.8). Catalysed by 7,8-dihydroneopterin aldolase/epimerase/oxygenase: GJG85_15785, GJG85_23030.
- Dihydrofolate <=> Folate. Dihydrofolate + NAD+ <=> Folate + NADH + H+ (R02235, EC 1.5.1.3). Catalysed by dihydrofolate reductase: GJG85_05370.
- Folate => Tetrahydrofolate. Tetrahydrofolate + 2 NAD+ <=> Folate + 2 NADH + 2 H+ (R00937, EC 1.5.1.3). Catalysed by dihydrofolate reductase: GJG85_05370.
- Tetrahydrofolate <=> THF-L-glutamate. ATP + Tetrahydrofolate + L-Glutamate <=> ADP + Orthophosphate + THF-L-glutamate (R00942, EC 6.3.2.17). Catalysed by dihydrofolate synthase / folylpolyglutamate synthase: folC.
- Folate => Tetrahydrofolate. Tetrahydrofolate + 2 NADP+ <=> Folate + 2 NADPH + 2 H+ (R00940, EC 1.5.1.3). Catalysed by dihydrofolate reductase: GJG85_05370.
- Dihydrofolate <=> Folate. Dihydrofolate + NADP+ <=> Folate + NADPH + H+ (R02236, EC 1.5.1.3). Catalysed by dihydrofolate reductase: GJG85_05370.
- Tetrahydrobiopterin => 4a-Hydroxytetrahydrobiopterin. L-Phenylalanine + Tetrahydrobiopterin + Oxygen <=> L-Tyrosine + 4a-Hydroxytetrahydrobiopterin (R07211, EC 1.14.16.1). Catalysed by phenylalanine-4-hydroxylase: GJG85_00625.
- 4a-Hydroxytetrahydrobiopterin => Dihydrobiopterin. 4a-Hydroxytetrahydrobiopterin <=> Dihydrobiopterin + H2O (R04734, EC 4.2.1.96). Catalysed by 4a-hydroxytetrahydrobiopterin dehydratase: GJG85_00620.
- 7,8-Dihydrobiopterin => Tetrahydrobiopterin. Tetrahydrobiopterin + NADP+ <=> 7,8-Dihydrobiopterin + NADPH + H+ (R11765, EC 1.5.1.3). Catalysed by dihydrofolate reductase: GJG85_05370.
- Molybdoenzyme molybdenum cofactor => Guanylyl molybdenum cofactor. Molybdoenzyme molybdenum cofactor + GTP <=> Guanylyl molybdenum cofactor + Diphosphate (R11581, EC 2.7.7.77). Catalysed by molybdenum cofactor guanylyltransferase: mobA (GJG85_05505).
- Molybdoenzyme molybdenum cofactor => Cytidylyl molybdenum cofactor. Molybdoenzyme molybdenum cofactor + CTP <=> Cytidylyl molybdenum cofactor + Diphosphate (R11582, EC 2.7.7.76). Catalysed by molybdenum cofactor cytidylyltransferase: GJG85_21040.
- Chorismate => 4-Amino-4-deoxychorismate. Chorismate + L-Glutamine <=> 4-Amino-4-deoxychorismate + L-Glutamate (R01716, EC 2.6.1.85). Catalysed by para-aminobenzoate synthetase / 4-amino-4-deoxychorismate lyase: GJG85_03820.
- 4-Amino-4-deoxychorismate => 4-Aminobenzoate. 4-Amino-4-deoxychorismate <=> 4-Aminobenzoate + Pyruvate (R05553, EC 4.1.3.38). Catalysed by para-aminobenzoate synthetase / 4-amino-4-deoxychorismate lyase: GJG85_03820.
- THF-polyglutamate <=> THF-polyglutamate. ATP + THF-polyglutamate(n) + L-Glutamate <=> ADP + Orthophosphate + THF-polyglutamate(n+1) (R04241, EC 6.3.2.17). Catalysed by dihydrofolate synthase / folylpolyglutamate synthase: folC.

[Modules complete in this genome]
- Tetrahydrofolate biosynthesis, GTP => THF (M00126)
- Molybdenum cofactor biosynthesis, GTP => molybdenum cofactor (M00880)
- PreQ1 biosynthesis, GTP => 7-Aminomethyl-7-deazaguanine (M00988)
